One subsystem of Rm1021_BL225C (diCenzo-GC/S_meliloti_pSymA_swapping), a genome-scale metabolic model of an organism or community that the file does not name: 6 reactions and 7 genes.
The model file names no subsystems; reactions are grouped by the subsystem or pathway that their identifiers have in BiGG, VMH, KEGG or MetaCyc, so a group may be only a fragment of its pathway.

reaction | equation | compartment | EC | gene rule | PMID
sn-Glycero-3-phosphocholine glycerophosphohydrolase | H2O + Glycerophosphocholine → Glycerol-3-phosphate + Choline | cytoplasm | 3.1.4.2, 3.1.4.46 | (smc00620 or smc02104 or smc03129 or smc02646) or ((smc00620 or smc02104 or smc03129 or smc02646)) | -
sn-Glycerol-3-phosphate:NAD+ 2-oxidoreductase | NAD + Glycerol-3-phosphate ⇌ NADH + H+ + Glycerone-phosphate | cytoplasm | 1.1.1.8, 1.1.1.94 | smc03229 or (smc03229) | -
sn-Glycerol-3-phosphate:NADP+ 2-oxidoreductase | NADP + Glycerol-3-phosphate ⇌ NADPH + H+ + Glycerone-phosphate | cytoplasm | 1.1.1.94 | smc03229 or (smc03229) | -
sn-Glycerol-3-phosphate:(acceptor) 2-oxidoreductase | FAD + Glycerol-3-phosphate ⇌ FADH2 + Glycerone-phosphate | cytoplasm | 1.1.5.3, 1.1.99.5 | smc02520 or (smc02520) | -
CDP-diacylglycerol:choline O-phosphatidyltransferase | Choline + CDP-1,2-dioctadec-11-enoylglycerol ⇌ Lecithin + CMP | cytoplasm | 2.7.8.24 | smc00247 or smc00247 | -
sn-Glycero-3-phosphoethanolamine glycerophosphohydrolase | H2O + Glycerophosphoethanolamine → Glycerol-3-phosphate + Aminoethanol | cytoplasm | 3.1.4.2, 3.1.4.46 | (smc00620 or smc02104 or smc03129 or smc02646) or ((smc00620 or smc02104 or smc03129 or smc02646)) | -

Subsystem: Glycerophospholipid metabolism